One subsystem of bin.9.permissive (franciscozorrilla/metaGEM), a genome-scale metabolic model of an organism or community that the file does not name: 50 reactions and 7 genes.
The model file names no subsystems; reactions are grouped by the subsystem or pathway that their identifiers have in BiGG, VMH, KEGG or MetaCyc, so a group may be only a fragment of its pathway.

1. Fatty-acid-CoA ligase (decanoate transport via vectoral Co-A coupling)
   ATP [cytosol] + CoA [cytosol] + Decanoate (n-C10:0) [periplasm] + H+ [periplasm] => AMP [cytosol] + Decanoyl-CoA (n-C10:0CoA) [cytosol] + H+ [cytosol] + Diphosphate [cytosol]
   Genes: NODE_367_length_1363_cov_2_288991

2. Fatty-acid-CoA thioesterase (decanoate), EC 3.1.2.2
   Decanoyl-CoA (n-C10:0CoA) + H2O => CoA + Decanoate (n-C10:0) + H+  (cytosol)

3. Acyl-[acyl-carrier-protein] synthetase  (n-C10:0), EC 6.2.1.20
   Acyl carrier protein + ATP + Decanoate (n-C10:0) => AMP + Decanoyl-ACP (n-C10:0ACP) + Diphosphate  (cytosol)

4. Fatty-acid-CoA ligase (dodecanoate transport via vectoral Co-A coupling)
   ATP [cytosol] + CoA [cytosol] + Dodecanoate (n-C12:0) [periplasm] + H+ [periplasm] => AMP [cytosol] + Dodecanoyl-CoA (n-C12:0CoA) [cytosol] + H+ [cytosol] + Diphosphate [cytosol]
   Genes: NODE_367_length_1363_cov_2_288991

5. Fatty-acid-CoA thioesterase (dodecanoate), EC 3.1.2.2
   Dodecanoyl-CoA (n-C12:0CoA) + H2O => CoA + Dodecanoate (n-C12:0) + H+  (cytosol)

6. Fatty-acid-CoA ligase (tetradecanoate transport via vectoral Co-A coupling)
   ATP [cytosol] + CoA [cytosol] + H+ [periplasm] + Tetradecanoate (n-C14:0) [periplasm] => AMP [cytosol] + H+ [cytosol] + Diphosphate [cytosol] + Tetradecanoyl-CoA (n-C14:0CoA) [cytosol]
   Genes: NODE_367_length_1363_cov_2_288991

7. Fatty-acid-CoA thioesterase (tetradecanoate), EC 3.1.2.2
   H2O + Tetradecanoyl-CoA (n-C14:0CoA) => CoA + H+ + Tetradecanoate (n-C14:0)  (cytosol)

8. Fatty-acid-CoA ligase (tetradecenoate transport via vectoral Co-A coupling)
   ATP [cytosol] + CoA [cytosol] + H+ [periplasm] + Tetradecenoate (n-C14:1) [periplasm] => AMP [cytosol] + H+ [cytosol] + Diphosphate [cytosol] + Tetradecenoyl-CoA (n-C14:1CoA) [cytosol]
   Genes: NODE_367_length_1363_cov_2_288991

9. Fatty-acid-CoA thioesterase (tetradecenoate)
   H2O + Tetradecenoyl-CoA (n-C14:1CoA) => CoA + H+ + Tetradecenoate (n-C14:1)  (cytosol)

10. Fatty-acid-CoA ligase (hexadecanoate transport via vectoral Co-A coupling)
   ATP [cytosol] + CoA [cytosol] + H+ [periplasm] + Hexadecanoate (n-C16:0) [periplasm] => AMP [cytosol] + H+ [cytosol] + Palmitoyl-CoA (n-C16:0CoA) [cytosol] + Diphosphate [cytosol]
   Genes: NODE_367_length_1363_cov_2_288991

11. Fatty-acid-CoA thioesterase (hexadecanoate), EC 3.1.2.22
   H2O + Palmitoyl-CoA (n-C16:0CoA) => CoA + H+ + Hexadecanoate (n-C16:0)  (cytosol)

12. Fatty-acid-CoA ligase (hexadecenoate transport via vectoral Co-A coupling)
   ATP [cytosol] + CoA [cytosol] + H+ [periplasm] + Hexadecenoate (n-C16:1) [periplasm] => AMP [cytosol] + H+ [cytosol] + Hexadecenoyl-CoA (n-C16:1CoA) [cytosol] + Diphosphate [cytosol]
   Genes: NODE_367_length_1363_cov_2_288991

13. Fatty-acid-CoA thioesterase (hexadecenoate)
   H2O + Hexadecenoyl-CoA (n-C16:1CoA) => CoA + H+ + Hexadecenoate (n-C16:1)  (cytosol)

14. Fatty-acid-CoA ligase (octadecanoate transport via vectoral Co-A coupling)
   ATP [cytosol] + CoA [cytosol] + H+ [periplasm] + Octadecanoate (n-C18:0) [periplasm] => AMP [cytosol] + H+ [cytosol] + Diphosphate [cytosol] + Stearoyl-CoA (n-C18:0CoA) [cytosol]
   Genes: NODE_367_length_1363_cov_2_288991

15. Fatty-acid-CoA thioesterase (octadecanoate), EC 3.1.2.2
   H2O + Stearoyl-CoA (n-C18:0CoA) => CoA + H+ + Octadecanoate (n-C18:0)  (cytosol)

16. Fatty-acid-CoA ligase (octadecenoate transport via vectoral Co-A coupling)
   ATP [cytosol] + CoA [cytosol] + H+ [periplasm] + Octadecenoate (n-C18:1) [periplasm] => AMP [cytosol] + H+ [cytosol] + Octadecenoyl-CoA (n-C18:1CoA) [cytosol] + Diphosphate [cytosol]
   Genes: NODE_367_length_1363_cov_2_288991

17. Fatty-acid-CoA thioesterase (octadecenoate)
   H2O + Octadecenoyl-CoA (n-C18:1CoA) => CoA + H+ + Octadecenoate (n-C18:1)  (cytosol)

18. Fatty-acid-CoA ligase (hexanoate transport via vectoral Co-A coupling)
   ATP [cytosol] + CoA [cytosol] + H+ [periplasm] + Hexanoate (n-C6:0) [periplasm] => AMP [cytosol] + H+ [cytosol] + Hexanoyl-CoA (n-C6:0CoA) [cytosol] + Diphosphate [cytosol]
   Genes: NODE_367_length_1363_cov_2_288991

19. Fatty-acid-CoA ligase (octanoate transport via vectoral Co-A coupling)
   ATP [cytosol] + CoA [cytosol] + H+ [periplasm] + Octanoate (n-C8:0) [periplasm] => AMP [cytosol] + H+ [cytosol] + Octanoyl-CoA (n-C8:0CoA) [cytosol] + Diphosphate [cytosol]
   Genes: NODE_367_length_1363_cov_2_288991

20. Fatty-acid-CoA thioesterase (octanoate)
   H2O + Octanoyl-CoA (n-C8:0CoA) => CoA + H+ + Octanoate (n-C8:0)  (cytosol)

21. Glucosamine-1-phosphate N-acetyltransferase, EC 2.3.1.157
   Acetyl-CoA + D-Glucosamine 1-phosphate => N-Acetyl-D-glucosamine 1-phosphate + CoA + H+  (cytosol)

22. UDP-N-acetylglucosamine diphosphorylase, EC 2.7.7.23
   N-Acetyl-D-glucosamine 1-phosphate + H+ + UTP => Diphosphate + UDP-N-acetyl-D-glucosamine  (cytosol)

23. UDP-N-acetylglucosamine 1-carboxyvinyltransferase, EC 2.5.1.7
   Phosphoenolpyruvate + UDP-N-acetyl-D-glucosamine => Phosphate + UDP-N-acetyl-3-O-(1-carboxyvinyl)-D-glucosamine  (cytosol)

24. UDP-N-acetylenolpyruvoylglucosamine reductase, EC 1.3.1.98
   H+ + NADPH + UDP-N-acetyl-3-O-(1-carboxyvinyl)-D-glucosamine => NADP+ + UDP-N-acetylmuramate  (cytosol)

25. UDP-N-acetylmuramoyl-L-alanine synthetase, EC 6.3.2.8
   L-Alanine + ATP + UDP-N-acetylmuramate => ADP + H+ + Phosphate + UDP-N-acetylmuramoyl-L-alanine  (cytosol)

26. UDP-N-acetylmuramoyl-L-alanyl-D-glutamate synthetase, EC 6.3.2.9
   ATP + D-Glutamate + UDP-N-acetylmuramoyl-L-alanine => ADP + H+ + Phosphate + UDP-N-acetylmuramoyl-L-alanyl-D-glutamate  (cytosol)

27. UDP-N-acetylmuramoyl-L-alanyl-D-glutamyl-meso-2,6-diaminopimelate synthetase, EC 6.3.2.13
   Meso-2,6-Diaminoheptanedioate + ATP + UDP-N-acetylmuramoyl-L-alanyl-D-glutamate => ADP + H+ + Phosphate + UDP-N-acetylmuramoyl-L-alanyl-D-gamma-glutamyl-meso-2,6-diaminopimelate  (cytosol)

28. UDP-N-acetylmuramoyl-L-alanyl-D-glutamyl-meso-2,6-diaminopimeloyl-D-alanyl-D-alanine synthetase, EC 6.3.2.10
   D-Alanyl-D-alanine + ATP + UDP-N-acetylmuramoyl-L-alanyl-D-gamma-glutamyl-meso-2,6-diaminopimelate => ADP + H+ + Phosphate + UDP-N-acetylmuramoyl-L-alanyl-D-glutamyl-meso-2,6-diaminopimeloyl-D-alanyl-D-alanine  (cytosol)

29. Phospho-N-acetylmuramoyl-pentapeptide-transferase (meso-2,6-diaminopimelate), EC 2.7.8.13
   Undecaprenyl phosphate + UDP-N-acetylmuramoyl-L-alanyl-D-glutamyl-meso-2,6-diaminopimeloyl-D-alanyl-D-alanine => Undecaprenyl-diphospho-N-acetylmuramoyl-L-alanyl-D-glutamyl-meso-2,6-diaminopimeloyl-D-alanyl-D-alanine + UMP  (cytosol)

30. UDP-N-acetylglucosamine-N-acetylmuramyl-(pentapeptide)pyrophosphoryl-undecaprenol N-acetylglucosamine transferase, EC 2.4.1.227
   UDP-N-acetyl-D-glucosamine + Undecaprenyl-diphospho-N-acetylmuramoyl-L-alanyl-D-glutamyl-meso-2,6-diaminopimeloyl-D-alanyl-D-alanine => H+ + Undecaprenyl-diphospho-N-acetylmuramoyl-(N-acetylglucosamine)-L-ala-D-glu-meso-2,6-diaminopimeloyl-D-ala-D-ala + UDP  (cytosol)

31. PBP substrate translocator
   Undecaprenyl-diphospho-N-acetylmuramoyl-(N-acetylglucosamine)-L-ala-D-glu-meso-2,6-diaminopimeloyl-D-ala-D-ala [cytosol] <=> Undecaprenyl-diphospho-N-acetylmuramoyl-(N-acetylglucosamine)-L-ala-D-glu-meso-2,6-diaminopimeloyl-D-ala-D-ala [extracellular space]

32. Alpha-D-glucose cytidylyltransferase, EC 2.7.7.33
   CTP + D-Glucose 1-phosphate + H+ <=> Diphosphate + CDP-glucose  (cytosol)

33. CDP glucose 4 6 dehydratase, EC 4.2.1.45
   CDP-glucose => H2O + CDP-4-dehydro-6-deoxy-D-glucose  (cytosol)

34. CDP 4 dehydro 6 deoxyglucose reductase
   H+ + NADH + CDP-4-dehydro-6-deoxy-D-glucose => H2O + NAD+ + CDP-4-dehydro-3-6-dideoxy-D-glucose  (cytosol)

35. CDP abequose synthase
   H+ + NADH + CDP-4-dehydro-3-6-dideoxy-D-glucose => NAD+ + CDP-abequose  (cytosol)

36. Abequosyl transferase
   CDP-abequose + Undecaprenyl diphosphate galactose-rhamnose-mannose => CDP + H+ + Undecaprenyl diphosphate galactose-rhamnose-mannose-abequose  (cytosol)

37. O-antigen Acetyl-Transferase
   Acetyl-CoA + Undecaprenyl diphosphate galactose-rhamnose-mannose-abequose => CoA + Undecaprenyl diphosphate galactose-rhamnose-mannose-abequose-acetyl  (cytosol)

38. Glucose-1-phosphate thymidylyltransferase, EC 2.7.7.24
   DTTP + D-Glucose 1-phosphate + H+ => DTDPglucose + Diphosphate  (cytosol)
   Genes: NODE_505_length_710_cov_3_044275

39. DTDPglucose 4,6-dehydratase, EC 4.2.1.46
   DTDPglucose => DTDP-4-dehydro-6-deoxy-D-glucose + H2O  (cytosol)
   Genes: NODE_506_length_698_cov_3_129082 or NODE_98_length_3419_cov_3_192331

40. DTDP-4-dehydrorhamnose 3,5-epimerase, EC 5.1.3.13
   DTDP-4-dehydro-6-deoxy-D-glucose => DTDP-4-dehydro-6-deoxy-L-mannose  (cytosol)

41. DTDP-4-dehydrorhamnose reductase, EC 1.1.1.133
   DTDP-4-dehydro-6-deoxy-L-mannose + H+ + NADPH => DTDP-L-rhamnose + NADP+  (cytosol)

42. Rhamnosyl transferase
   DTDP-L-rhamnose + Undecaprenyl diphosphate galactose => DTDP + H+ + Undecaprenyl diphosphate galactose-rhamnose  (cytosol)

43. Mannosyl transferase
   GDP-D-mannose + Undecaprenyl diphosphate galactose-rhamnose => GDP + H+ + Undecaprenyl diphosphate galactose-rhamnose-mannose  (cytosol)

44. Glutamine-fructose-6-phosphate transaminase, EC 2.6.1.16
   D-Fructose 6-phosphate + L-Glutamine => D-Glucosamine 6-phosphate + L-Glutamate  (cytosol)
   Genes: NODE_413_length_1153_cov_2_859745 or NODE_438_length_1071_cov_2_409449

45. Phosphoglucosamine mutase, EC 5.4.2.10
   D-Glucosamine 1-phosphate <=> D-Glucosamine 6-phosphate  (cytosol)
   Genes: NODE_162_length_2585_cov_2_187352

46. Glutamate racemase, EC 5.1.1.3
   D-Glutamate <=> L-Glutamate  (cytosol)

47. Myo-inositol 1-phosphatase, EC 3.1.3.25
   H2O + 1D-myo-Inositol 1-phosphate => Myo-Inositol + Phosphate  (cytosol)

48. Undecaprenyl-diphosphatase
   H2O + Undecaprenyl diphosphate => H+ + Phosphate + Undecaprenyl phosphate  (cytosol)

49. Undecaprenol-phosphate galactosephosphotransferase
   2 H+ + Undecaprenyl phosphate + UDPgalactose => UMP + Undecaprenyl diphosphate galactose  (cytosol)

50. D-alanine-D-alanine ligase (reversible), EC 6.3.2.4
   2 D-Alanine + ATP <=> ADP + D-Alanyl-D-alanine + H+ + Phosphate  (cytosol)

Genes: NODE_367_length_1363_cov_2_288991, NODE_505_length_710_cov_3_044275, NODE_413_length_1153_cov_2_859745, NODE_438_length_1071_cov_2_409449, NODE_162_length_2585_cov_2_187352, NODE_506_length_698_cov_3_129082, NODE_98_length_3419_cov_3_192331

Subsystem: Cell Envelope Biosynthesis